One subsystem of AGORA2 Pseudomonas aeruginosa MSH 10, a genome-scale metabolic model of Pseudomonas aeruginosa MSH 10, version 2.01: 13 reactions and 13 genes.
Reactions are grouped by the subsystem they have in other AGORA2 strains.

1. ATP:Pantothenate 4-Phosphotransferase, EC 2.7.1.33
   ATP + pantetheine ⇌ ADP + H+ + Pantetheine 4-phosphate  (cytoplasm)
   Genes: 1331059.3.2_9.peg

2. Phosphopantetheine Adenylyltransferase (Ec 2.7.7.3)
   ATP + H+ + Pantetheine 4-phosphate → Dephospho-CoA + Diphosphate  (cytoplasm)
   Genes: 1331059.3.4205_15.peg

3. Dephospho Coenzyme A Kinase, EC 2.7.1.24
   ATP + Dephospho-CoA → ADP + CoA + H+  (cytoplasm)
   Genes: 1331059.3.5783_12.peg

4. 2 dehydropantoate formaldehyde lyase 3 methyl 2 oxobutanoate forming
   2-Dehydropantoate ⇌ 3-methyl-2-oxobutanoate + formaldehyde  (cytoplasm)
   Genes: L346_RS32535

5. 3-methyl-2-oxobutanoate hydroxymethyltransferase, EC 2.1.2.11
   3-methyl-2-oxobutanoate + H2O + 5,10-Methylenetetrahydrofolate → 2-Dehydropantoate + 5,6,7,8-Tetrahydrofolate  (cytoplasm)
   Genes: 1331059.3.2958.peg or 1331059.3.5473.peg

6. 2-dehydropantoate 2-reductase, EC 1.1.1.169
   2-Dehydropantoate + H+ + NADPH → NADP+ + (R)-Pantoate  (cytoplasm)
   Genes: 1331059.3.2801.peg or 1331059.3.5922.peg

7. pantothenate synthase, EC 6.3.2.1
   beta-alanine + ATP + (R)-Pantoate → AMP + H+ + (R)-Pantothenate + Diphosphate  (cytoplasm)
   Genes: 1331059.3.5472.peg

8. Pantothenate Kinase, EC 2.7.1.33
   ATP + (R)-Pantothenate → D-4-Phosphopantothenate + ADP + H+  (cytoplasm)
   Genes: 1331059.3.2_9.peg

9. Phosphopantothenate-Cysteine Ligase, EC 6.3.2.-, 6.3.2.5
   D-4-Phosphopantothenate + ATP + L-cysteine → N-((R)-4-Phosphopantothenoyl)-L-cysteine + AMP + H+ + Diphosphate  (cytoplasm)
   Genes: L346_RS30160

10. Phosphopantothenoylcysteine Decarboxylase, EC 4.1.1.36
   N-((R)-4-Phosphopantothenoyl)-L-cysteine + H+ → CO2 + Pantetheine 4-phosphate  (cytoplasm)
   Genes: 1331059.3.4843.peg

11. (R)-4-Phosphopantothenate:L-Cysteine Ligase Ec:6.3.2.5
   D-4-Phosphopantothenate + CTP + L-cysteine → N-((R)-4-Phosphopantothenoyl)-L-cysteine + CMP + H+ + Diphosphate  (cytoplasm)
   Genes: 1331059.3.4843.peg

12. acyl-carrier protein synthase, EC 2.7.8.7
   apoprotein + CoA → acyl carrier protein + H+ + adenosine 3,5-bismonophosphate(4-)  (cytoplasm)
   Genes: L346_RS23190

13. [acyl-carrier-protein] phosphodiesterase, EC 3.1.4.14
   acyl carrier protein + H2O → apoprotein + H+ + Pantetheine 4-phosphate  (cytoplasm)
   Genes: L346_RS35670

Genes: L346_RS32535, L346_RS23190, L346_RS35670, 1331059.3.5783_12.peg, 1331059.3.2801.peg, 1331059.3.5922.peg, 1331059.3.2958.peg, 1331059.3.5473.peg, 1331059.3.5472.peg, 1331059.3.2_9.peg, 1331059.3.4843.peg, L346_RS30160, 1331059.3.4205_15.peg

Subsystem: CoA synthesis